A KEGG organism pathway
Organism: Corynebacterium glutamicum R (Prokaryotes > Bacteria > Actinomycetota > Corynebacterium) (part 2 of 2)
Genes are placed on KEGG's reference pathway by orthology. The organism may not use every step.

## Further reactions
  L-Tyrosine <=> 3-(4-Hydroxyphenyl)pyruvate. L-Tyrosine + 2-Oxoglutarate <=> 3-(4-Hydroxyphenyl)pyruvate + L-Glutamate (R00734, EC 2.6.1.9). Catalysed by histidinol-phosphate aminotransferase: cgR_0297, cgR_1985.
  Isopentenyl diphosphate + Geranyl diphosphate <=> 2-cis,6-trans-Farnesyl diphosphate. Geranyl diphosphate + Isopentenyl diphosphate <=> 2-cis,6-trans-Farnesyl diphosphate + Diphosphate (R08528, EC 2.5.1.68). Catalysed by short-chain Z-isoprenyl diphosphate synthase: cgR_1084.
  Dimethylallyl diphosphate <=> tRNA containing 6-isopentenyladenosine. Dimethylallyl diphosphate + tRNA adenine <=> Diphosphate + tRNA containing 6-isopentenyladenosine (R01122, EC 2.5.1.75). Catalysed by tRNA dimethylallyltransferase: cgR_1774.
  Dimethylallyl diphosphate <=> 1-Hydroxy-2-methyl-2-butenyl 4-diphosphate. Dimethylallyl diphosphate + 2 Oxidized ferredoxin + H2O <=> 1-Hydroxy-2-methyl-2-butenyl 4-diphosphate + 2 Reduced ferredoxin + 2 H+ (R08210, EC 1.17.7.4). Catalysed by 4-hydroxy-3-methylbut-2-en-1-yl diphosphate reductase: cgR_1109.
  Menaquinone <=> Menaquinol. Menaquinone + H+ + NADH <=> Menaquinol + NAD+ (R02964, EC 1.6.5.2). Catalysed by NAD(P)H dehydrogenase (quinone): cgR_1436.
  2,3-Dihydroxybenzoate <=> Enterochelin. 6 ATP + 3 2,3-Dihydroxybenzoate + 3 L-Serine <=> Enterochelin + 6 AMP + 6 Diphosphate (R07644, EC 6.3.2.14). Catalysed by enterobactin synthetase component D / holo-[acyl-carrier protein] synthase: cgR_1809.
  Phylloquinol <=> Phylloquinone. Phylloquinone + NADH + H+ <=> Phylloquinol + NAD+ (R03816, EC 1.6.5.2). Catalysed by NAD(P)H dehydrogenase (quinone): cgR_1436.
  Diacetyl <=> (S)-Acetoin. Diacetyl + NADH + H+ <=> (S)-Acetoin + NAD+ (R09078, EC 1.1.1.304). Catalysed by meso-butanediol dehydrogenase / (S,S)-butanediol dehydrogenase / diacetyl reductase: cgR_2577.
  L-Valine <=> 3-Methyl-2-oxobutanoic acid. L-Valine + Pyruvate <=> 3-Methyl-2-oxobutanoic acid + L-Alanine (R01215, EC 2.6.1.66). Catalysed by alanine-synthesizing transaminase: cgR_2734.
  2-Oxoglutarate <=> Succinyl-CoA. 2-Oxoglutarate + CoA + NAD+ <=> Succinyl-CoA + CO2 + NADH + H+ (R08549, EC 1.2.1.105). Catalysed by dihydrolipoyl dehydrogenase: cgR_0439; multifunctional 2-oxoglutarate metabolism enzyme: cgR_1213.
  L-Glutamate <=> 2-Oxoglutarate. 2 L-Glutamate + NADP+ <=> L-Glutamine + 2-Oxoglutarate + NADPH + H+ (R00114, EC 1.4.1.13). Catalysed by glutamate synthase (NADPH) large chain: cgR_0263; glutamate synthase (NADPH) small chain: cgR_0264.
  L-Glutamate <=> L-Glutamyl 5-phosphate. ATP + L-Glutamate <=> ADP + L-Glutamyl 5-phosphate (R00239, EC 2.7.2.11). Catalysed by glutamate 5-kinase: cgR_2239.
  L-Glutamate <=> N-Acetyl-L-glutamate. Acetyl-CoA + L-Glutamate <=> CoA + N-Acetyl-L-glutamate (R00259, EC 2.3.1.1). Catalysed by glutamate N-acetyltransferase / amino-acid N-acetyltransferase: cgR_1458; N-acetylglutamate synthase: cgR_2643.
  N-Acetyl-L-glutamate <=> N-Acetyl-L-glutamate 5-phosphate. ATP + N-Acetyl-L-glutamate <=> ADP + N-Acetyl-L-glutamate 5-phosphate (R02649, EC 2.7.2.8). Catalysed by acetylglutamate kinase: cgR_1459.
  Uroporphyrinogen I <=> Coproporphyrinogen I. Uroporphyrinogen I <=> Coproporphyrinogen I + 4 CO2 (R04972, EC 4.1.1.37). Catalysed by uroporphyrinogen decarboxylase: cgR_0505.
  Coproporphyrinogen III <=> Coproporphyrin III. Coproporphyrinogen III + 3 Oxygen <=> Coproporphyrin III + 3 Hydrogen peroxide (R04178, EC 1.3.3.15). Catalysed by protoporphyrinogen/coproporphyrinogen III oxidase: cgR_0506.
  Protoporphyrin <=> Magnesium protoporphyrin. ATP + Protoporphyrin + Magnesium cation + H2O <=> ADP + Orthophosphate + Magnesium protoporphyrin + 2 H+ (R03877, EC 6.6.1.1). Catalysed by magnesium chelatase subunit I: cgR_1140, cgR_1826.
  Heme <=> Heme O. Heme + H2O + trans,trans-Farnesyl diphosphate <=> Heme O + Diphosphate (R07411, EC 2.5.1.141). Catalysed by heme o synthase: cgR_1623.
  Heme O <=> Heme A. Heme O + H2O + 2 Acceptor <=> Heme A + 2 Reduced acceptor (R07412, EC 1.17.99.9). Catalysed by heme a synthase: cgR_1620.
  Heme <=> Biliverdin. Heme + 6 Reduced ferredoxin + 3 Oxygen + 6 H+ <=> Biliverdin + Fe2+ + CO + 6 Oxidized ferredoxin + 3 H2O (R11579, EC 1.14.15.20). Catalysed by heme oxygenase (biliverdin-producing, ferredoxin): cgR_2104.
  3-Phospho-D-glycerate <=> 3-Phospho-D-glyceroyl phosphate. ATP + 3-Phospho-D-glycerate <=> ADP + 3-Phospho-D-glyceroyl phosphate (R01512, EC 2.7.2.3). Catalysed by phosphoglycerate kinase: cgR_1635.
  3-Phospho-D-glycerate <=> 3-Phosphonooxypyruvate. 3-Phospho-D-glycerate + NAD+ <=> 3-Phosphonooxypyruvate + NADH + H+ (R01513, EC 1.1.1.95). Catalysed by D-3-phosphoglycerate dehydrogenase / 2-oxoglutarate reductase: cgR_1362.
  L-Serine <=> Pyruvate. L-Serine <=> Pyruvate + Ammonia (R00220, EC 4.3.1.17, 4.3.1.19). Catalysed by L-serine dehydratase: cgR_1692; threonine dehydratase: cgR_2010.
  L-Serine <=> O-Phospho-L-serine. O-Phospho-L-serine + H2O <=> L-Serine + Orthophosphate (R00582, EC 3.1.3.3). Catalysed by phosphoserine phosphatase: cgR_6139.
  O-Phospho-L-serine <=> 3-Phosphonooxypyruvate. O-Phospho-L-serine + 2-Oxoglutarate <=> 3-Phosphonooxypyruvate + L-Glutamate (R04173, EC 2.6.1.52). Catalysed by phosphoserine aminotransferase: cgR_0942.
  L-Cystathionine <=> L-Homocysteine. L-Cystathionine + H2O <=> L-Homocysteine + Ammonia + Pyruvate (R01286, EC 4.4.1.13). Catalysed by cysteine-S-conjugate beta-lyase: cgR_2181, cgR_2801.
  L-Homocysteine <=> L-Methionine. 5-Methyltetrahydrofolate + L-Homocysteine <=> Tetrahydrofolate + L-Methionine (R00946, EC 2.1.1.13). Catalysed by 5-methyltetrahydrofolate--homocysteine methyltransferase: cgR_1567.
  2-(2'-Methylthio)ethylmalic acid <=> 3-(2'-Methylthio)ethylmalic acid (R08620, EC 4.2.1.170). Catalysed by 3-isopropylmalate/(R)-2-methylmalate dehydratase large subunit: cgR_1390.
  2-Oxo-5-methylthiopentanoic acid <=> Homomethionine. 2-Oxo-5-methylthiopentanoic acid + L-Amino acid <=> Homomethionine + 2-Oxo acid (R08622, EC 2.6.1.-). Catalysed by branched-chain amino acid aminotransferase: cgR_2084.
  L-Homocysteine <=> L-Methionine. 5-Methyltetrahydropteroyltri-L-glutamate + L-Homocysteine <=> Tetrahydropteroyltri-L-glutamate + L-Methionine (R04405, EC 2.1.1.14). Catalysed by 5-methyltetrahydropteroyltriglutamate--homocysteine methyltransferase: cgR_1223, cgR_2012.
  D-Glycerate <=> 2-Phospho-D-glycerate. D-Glycerate + ATP <=> 2-Phospho-D-glycerate + ADP (R08572, EC 2.7.1.165). Catalysed by glycerate 2-kinase: cgR_1965.
  2-Phospho-D-glycerate <=> Phosphoenolpyruvate. 2-Phospho-D-glycerate <=> Phosphoenolpyruvate + H2O (R00658, EC 4.2.1.11). Catalysed by enolase 1/2/3: cgR_1071.
  2-Phospho-D-glycerate <=> 3-Phospho-D-glycerate (R01518, EC 5.4.2.11). Catalysed by 2,3-bisphosphoglycerate-dependent phosphoglycerate mutase: cgR_0474.
  Ammonia <=> L-Glutamine. L-Glutamine + H2O <=> L-Glutamate + Ammonia (R00256, EC 3.5.1.2, 6.3.5.5). Catalysed by glutaminase: cgR_2392; carbamoyl-phosphate synthase large subunit: cgR_1658; carbamoyl-phosphate synthase small subunit: cgR_1659; phosphoribosylformylglycinamidine synthase subunit PurQ / glutaminase: cgR_2492.
  L-Proline <=> (S)-1-Pyrroline-5-carboxylate. L-Proline + NAD+ <=> (S)-1-Pyrroline-5-carboxylate + NADH + H+ (R01248, EC 1.5.1.2). Catalysed by pyrroline-5-carboxylate reductase: cgR_0483.
  L-Proline <=> (S)-1-Pyrroline-5-carboxylate. L-Proline + NADP+ <=> (S)-1-Pyrroline-5-carboxylate + NADPH + H+ (R01251, EC 1.5.1.2). Catalysed by pyrroline-5-carboxylate reductase: cgR_0483.
  L-Proline <=> (S)-1-Pyrroline-5-carboxylate. L-Proline + Quinone <=> (S)-1-Pyrroline-5-carboxylate + Hydroquinone (R01253, EC 1.5.5.2). Catalysed by RHH-type transcriptional regulator, proline utilization regulon repressor / proline dehydrogenase / delta 1-pyrroline-5-carboxylate dehydrogenase: cgR_0173.
  ATP + Glycerol <=> ADP + sn-Glycerol 3-phosphate (R00847, EC 2.7.1.30). Catalysed by glycerol kinase: cgR_2778.
  Links sn-Glycerol 3-phosphate and Glycerol. sn-Glycerol 3-phosphate + H2O <=> Glycerol + Orthophosphate (R00841, EC 3.1.3.21). Catalysed by glycerol-1-phosphatase: cgR_1471.
  Links D-Glyceraldehyde and D-Glycerate. D-Glyceraldehyde + NAD+ + H2O <=> D-Glycerate + NADH + H+ (R01752, EC 1.2.1.3). Catalysed by aldehyde dehydrogenase (NAD+): cgR_0659, cgR_2330, cgR_2572.
  Links Triacylglycerol and 1,2-Diacyl-sn-glycerol. Triacylglycerol + H2O <=> 1,2-Diacyl-sn-glycerol + Fatty acid (R02250, EC 3.1.1.3). Catalysed by triacylglycerol lipase: cgR_0099, cgR_0100, cgR_1543.
  Phosphatidate <=> CDP-diacylglycerol. CTP + Phosphatidate <=> Diphosphate + CDP-diacylglycerol (R01799, EC 2.7.7.41). Catalysed by phosphatidate cytidylyltransferase: cgR_1850.
  Phosphatidate <=> 1-Acyl-sn-glycerol 3-phosphate. Phosphatidate + CoA <=> 1-Acyl-sn-glycerol 3-phosphate + Acyl-CoA (R02241, EC 2.3.1.51). Catalysed by 1-acyl-sn-glycerol-3-phosphate acyltransferase: cgR_2066.
  Links Triacylglycerol and 1,2-Diacyl-sn-glycerol. Triacylglycerol + CoA <=> 1,2-Diacyl-sn-glycerol + Acyl-CoA (R02251, EC 2.3.1.20). Catalysed by diacylglycerol O-acyltransferase / trehalose O-mycolyltransferase / mycolyltransferase Ag85: cgR_2766.
  ADP <=> ATP. ATP + NDP <=> ADP + Nucleoside triphosphate (R00331, EC 2.7.4.6). Catalysed by nucleoside-diphosphate kinase: cgR_2252.
  L-Glutamate 5-semialdehyde <=> L-Glutamyl 5-phosphate. L-Glutamate 5-semialdehyde + Orthophosphate + NADP+ <=> L-Glutamyl 5-phosphate + NADPH + H+ (R03313, EC 1.2.1.41). Catalysed by glutamate-5-semialdehyde dehydrogenase: cgR_2237.
  N-Acetyl-L-glutamate 5-semialdehyde <=> N-Acetyl-L-glutamate 5-phosphate. N-Acetyl-L-glutamate 5-semialdehyde + Orthophosphate + NADP+ <=> N-Acetyl-L-glutamate 5-phosphate + NADPH + H+ (R03443, EC 1.2.1.38). Catalysed by N-acetyl-gamma-glutamyl-phosphate reductase: cgR_1457.
  S-Adenosylmethioninamine + Putrescine <=> Spermidine. S-Adenosylmethioninamine + Putrescine <=> 5'-Methylthioadenosine + Spermidine (R01920, EC 2.5.1.16). Catalysed by spermidine synthase: cgR_2603.
  sn-Glycerol 3-phosphate <=> Glycerone phosphate. sn-Glycerol 3-phosphate + NAD+ <=> Glycerone phosphate + NADH + H+ (R00842, EC 1.1.1.94). Catalysed by glycerol-3-phosphate dehydrogenase (NAD(P)+): cgR_1394.
  sn-Glycerol 3-phosphate <=> Glycerone phosphate. sn-Glycerol 3-phosphate + NADP+ <=> Glycerone phosphate + NADPH + H+ (R00844, EC 1.1.1.94). Catalysed by glycerol-3-phosphate dehydrogenase (NAD(P)+): cgR_1394.
  sn-Glycerol 3-phosphate <=> Glycerone phosphate. sn-Glycerol 3-phosphate + FAD <=> Glycerone phosphate + FADH2 (R00848, EC 1.1.5.3). Catalysed by glycerol-3-phosphate dehydrogenase: cgR_1693.
  D-Ribulose 5-phosphate <=> D-Xylulose 5-phosphate (R01529, EC 5.1.3.1). Catalysed by ribulose-phosphate 3-epimerase: cgR_1646.
  2-Polyprenyl-6-methoxy-1,4-benzoquinone <=> 2-Polyprenyl-3-methyl-6-methoxy-1,4-benzoquinone. 2-Polyprenyl-6-methoxy-1,4-benzoquinone + S-Adenosyl-L-methionine <=> 2-Polyprenyl-3-methyl-6-methoxy-1,4-benzoquinone + S-Adenosyl-L-homocysteine (R08774). Catalysed by demethylmenaquinone methyltransferase / 2-methoxy-6-polyprenyl-1,4-benzoquinol methylase: cgR_0574.
  D-Fructose 6-phosphate <=> D-Fructose 1,6-bisphosphate. ATP + D-Fructose 6-phosphate <=> ADP + D-Fructose 1,6-bisphosphate (R00756, EC 2.7.1.11). Catalysed by ATP-dependent phosphofructokinase / diphosphate-dependent phosphofructokinase: cgR_1327.
  D-Fructose 1,6-bisphosphate <=> Glycerone phosphate + D-Glyceraldehyde 3-phosphate (R01068, EC 4.1.2.13). Catalysed by fructose-bisphosphate aldolase, class II: cgR_2667.
  D-Glyceraldehyde 3-phosphate <=> Glycerone phosphate (R01015, EC 5.3.1.1). Catalysed by triosephosphate isomerase (TIM): cgR_1634.
  D-Glyceraldehyde 3-phosphate <=> 3-Phospho-D-glyceroyl phosphate. D-Glyceraldehyde 3-phosphate + Orthophosphate + NAD+ <=> 3-Phospho-D-glyceroyl phosphate + NADH + H+ (R01061, EC 1.2.1.12). Catalysed by glyceraldehyde 3-phosphate dehydrogenase (phosphorylating): cgR_1038, cgR_1636.
  D-Glyceraldehyde 3-phosphate + D-Fructose 6-phosphate <=> D-Erythrose 4-phosphate + D-Xylulose 5-phosphate. D-Fructose 6-phosphate + D-Glyceraldehyde 3-phosphate <=> D-Erythrose 4-phosphate + D-Xylulose 5-phosphate (R01067, EC 2.2.1.1). Catalysed by transketolase: cgR_1624.
  D-Glyceraldehyde 3-phosphate + Sedoheptulose 7-phosphate <=> D-Xylulose 5-phosphate + D-Ribose 5-phosphate. Sedoheptulose 7-phosphate + D-Glyceraldehyde 3-phosphate <=> D-Ribose 5-phosphate + D-Xylulose 5-phosphate (R01641, EC 2.2.1.1). Catalysed by transketolase: cgR_1624.
  D-Ribose 5-phosphate <=> 5-Phospho-alpha-D-ribose 1-diphosphate. ATP + D-Ribose 5-phosphate <=> AMP + 5-Phospho-alpha-D-ribose 1-diphosphate (R01049, EC 2.7.6.1). Catalysed by ribose-phosphate pyrophosphokinase: cgR_1043.
  D-Ribose 5-phosphate <=> D-Ribulose 5-phosphate (R01056, EC 5.3.1.6). Catalysed by ribose 5-phosphate isomerase B: cgR_2318.
  D-Glyceraldehyde 3-phosphate + Sedoheptulose 7-phosphate <=> D-Erythrose 4-phosphate + D-Fructose 6-phosphate. Sedoheptulose 7-phosphate + D-Glyceraldehyde 3-phosphate <=> D-Erythrose 4-phosphate + D-Fructose 6-phosphate (R08575, EC 2.2.1.2). Catalysed by transaldolase: cgR_1625.
  D-Fructose 6-phosphate <=> D-Fructose 1,6-bisphosphate. D-Fructose 1,6-bisphosphate + H2O <=> D-Fructose 6-phosphate + Orthophosphate (R00762, EC 3.1.3.11). Catalysed by fructose-1,6-bisphosphatase II: cgR_1103.
  D-Fructose 6-phosphate <=> D-Fructose 1,6-bisphosphate. Diphosphate + D-Fructose 6-phosphate <=> Orthophosphate + D-Fructose 1,6-bisphosphate (R00764, EC 2.7.1.90). Catalysed by ATP-dependent phosphofructokinase / diphosphate-dependent phosphofructokinase: cgR_1327.
  2-Oxoadipate <=> Glutaryl-CoA. 2-Oxoadipate + CoA + NAD+ <=> Glutaryl-CoA + CO2 + NADH + H+ (R01933, EC 1.2.1.-). Catalysed by dihydrolipoyl dehydrogenase: cgR_0439.
  Glutaryl-CoA <=> Crotonoyl-CoA. Glutaryl-CoA + Electron-transferring flavoprotein <=> Crotonoyl-CoA + Reduced electron-transferring flavoprotein + CO2 (R02488, EC 1.3.8.6). Catalysed by glutaryl-CoA dehydrogenase: cgR_0374.
  Indole <=> L-Tryptophan. L-Serine + Indole <=> L-Tryptophan + H2O (R00674, EC 4.2.1.20). Catalysed by tryptophan synthase alpha chain: cgR_2921; tryptophan synthase beta chain: cgR_2920.
  meso-2,6-Diaminoheptanedioate <=> L-2-Amino-6-oxoheptanedioate. meso-2,6-Diaminoheptanedioate + NADP+ + H2O <=> L-2-Amino-6-oxoheptanedioate + Ammonia + NADPH + H+ (R02755, EC 1.4.1.16). Catalysed by diaminopimelate dehydrogenase: cgR_2525.
  Propanoyl-CoA <=> (S)-Methylmalonyl-CoA. ATP + Propanoyl-CoA + HCO3- <=> ADP + Orthophosphate + (S)-Methylmalonyl-CoA (R01859, EC 6.4.1.3). Catalysed by acetyl-CoA/propionyl-CoA/long-chain acyl-CoA carboxylase, biotin carboxylase, biotin carboxyl carrier protein: cgR_0820; propionyl-CoA/long-chain acyl-CoA carboxylase carboxyl transferase subunit: cgR_0827, cgR_0828; acyl-CoA carboxylase epsilon subunit: cgR_0826.
  Prephenate <=> 3-(4-Hydroxyphenyl)pyruvate. Prephenate + NAD+ <=> 3-(4-Hydroxyphenyl)pyruvate + CO2 + NADH + H+ (R01728, EC 1.3.1.12). Catalysed by prephenate dehydrogenase: cgR_0300.
  Isocitrate <=> Oxalosuccinate. Isocitrate + NADP+ <=> Oxalosuccinate + NADPH + H+ (R01899, EC 1.1.1.42). Catalysed by isocitrate dehydrogenase: cgR_0784.
  Oxalosuccinate <=> 2-Oxoglutarate. Oxalosuccinate <=> 2-Oxoglutarate + CO2 (R00268, EC 1.1.1.42). Catalysed by isocitrate dehydrogenase: cgR_0784.
  (S)-Malate <=> Oxaloacetate. (S)-Malate + Quinone <=> Oxaloacetate + Hydroquinone (R00361, EC 1.1.5.4). Catalysed by malate dehydrogenase (quinone): cgR_1830.
  (S)-Malate <=> Fumarate. (S)-Malate <=> Fumarate + H2O (R01082, EC 4.2.1.2). Catalysed by fumarate hydratase, class II: cgR_1099.
  D-Glucose 1-phosphate <=> alpha-D-Glucose 6-phosphate (R00959, EC 5.4.2.2). Catalysed by phosphoglucomutase: cgR_2446.
  alpha-D-Glucose 6-phosphate <=> beta-D-Glucose 6-phosphate (R02739, EC 5.1.3.15, 5.3.1.9). Catalysed by glucose-6-phosphate 1-epimerase: cgR_2210; glucose-6-phosphate isomerase: cgR_0966.
  beta-D-Glucose 6-phosphate <=> D-Glucono-1,5-lactone 6-phosphate. beta-D-Glucose 6-phosphate + NADP+ <=> D-Glucono-1,5-lactone 6-phosphate + NADPH + H+ (R02736, EC 1.1.1.363, 1.1.1.49). Catalysed by glucose-6-phosphate 1-dehydrogenase: cgR_1626.
  D-Glucono-1,5-lactone 6-phosphate <=> 6-Phospho-D-gluconate. D-Glucono-1,5-lactone 6-phosphate + H2O <=> 6-Phospho-D-gluconate (R02035, EC 3.1.1.31). Catalysed by 6-phosphogluconolactonase: cgR_1628.
  6-Phospho-D-gluconate <=> D-Ribulose 5-phosphate. 6-Phospho-D-gluconate + NADP+ <=> D-Ribulose 5-phosphate + CO2 + NADPH + H+ (R01528, EC 1.1.1.44). Catalysed by 6-phosphogluconate dehydrogenase: cgR_1513.
  6-Phospho-D-gluconate <=> D-Ribulose 5-phosphate. 6-Phospho-D-gluconate + NAD+ <=> D-Ribulose 5-phosphate + CO2 + NADH + H+ (R10221, EC 1.1.1.343). Catalysed by 6-phosphogluconate dehydrogenase: cgR_1513.
  beta-D-Glucose 6-phosphate <=> D-Glucono-1,5-lactone 6-phosphate. beta-D-Glucose 6-phosphate + NAD+ <=> D-Glucono-1,5-lactone 6-phosphate + NADH + H+ (R10907, EC 1.1.1.363). Catalysed by glucose-6-phosphate 1-dehydrogenase: cgR_1626.
  alpha-D-Glucose 6-phosphate <=> beta-D-Fructose 6-phosphate (R02740, EC 5.3.1.9). Catalysed by glucose-6-phosphate isomerase: cgR_0966.
  alpha-D-Glucose 6-phosphate <=> D-Fructose 6-phosphate (R13199, EC 5.3.1.9). Catalysed by glucose-6-phosphate isomerase: cgR_0966.
  D-Glucose 1-phosphate <=> D-Glucose 6-phosphate (R08639, EC 5.4.2.2). Catalysed by phosphoglucomutase: cgR_2446.
  D-Glucose 6-phosphate <=> D-Glucose. ATP + D-Glucose <=> ADP + D-Glucose 6-phosphate (R00299, EC 2.7.1.2). Catalysed by glucokinase: cgR_2067, cgR_2552.
  D-Gluconic acid <=> 6-Phospho-D-gluconate. ATP + D-Gluconic acid <=> ADP + 6-Phospho-D-gluconate (R01737, EC 2.7.1.12). Catalysed by gluconokinase: cgR_2397; gluconokinase: cgR_2896.
  D-Glucose 6-phosphate <=> D-Fructose 6-phosphate (R00771, EC 5.3.1.9). Catalysed by glucose-6-phosphate isomerase: cgR_0966.
  D-Glucose 6-phosphate <=> 1D-myo-Inositol 3-phosphate (R07324, EC 5.5.1.4). Catalysed by myo-inositol-1-phosphate synthase: cgR_2885.
  1D-myo-Inositol 3-phosphate <=> myo-Inositol. 1D-myo-Inositol 3-phosphate + H2O <=> myo-Inositol + Orthophosphate (R01187, EC 3.1.3.25). Catalysed by myo-inositol-1(or 4)-monophosphatase: cgR_1738, cgR_1979.
  myo-Inositol <=> 2,4,6/3,5-Pentahydroxycyclohexanone. myo-Inositol + NAD+ <=> 2,4,6/3,5-Pentahydroxycyclohexanone + NADH + H+ (R01183, EC 1.1.1.18). Catalysed by myo-inositol 2-dehydrogenase / D-chiro-inositol 1-dehydrogenase: cgR_0243, cgR_1994, cgR_2947, cgR_2948.
  Starch <=> D-Glucose 1-phosphate. Starch + Orthophosphate <=> Amylose + D-Glucose 1-phosphate (R02111, EC 2.4.1.1). Catalysed by glycogen phosphorylase: cgR_1383, cgR_1971; 4-alpha-glucanotransferase: cgR_2169.
  Starch <=> Maltose + Dextrin. Starch <=> Dextrin + Maltose (R02112, EC 3.2.1.1). Catalysed by maltose alpha-D-glucosyltransferase / alpha-amylase: cgR_2175.
  Maltodextrin <=> Maltose. Maltodextrin + H2O <=> Maltose (R11262, EC 3.2.1.1). Catalysed by maltose alpha-D-glucosyltransferase / alpha-amylase: cgR_2175.
  L-Homoserine <=> O-Succinyl-L-homoserine. Succinyl-CoA + L-Homoserine <=> CoA + O-Succinyl-L-homoserine (R01777, EC 2.3.1.46). Catalysed by homoserine O-acetyltransferase/O-succinyltransferase: cgR_0774, cgR_0954.
  O-Succinyl-L-homoserine <=> Succinate + L-Cystathionine. O-Succinyl-L-homoserine + L-Cysteine <=> L-Cystathionine + Succinate (R03260, EC 2.5.1.48). Catalysed by cystathionine gamma-synthase: cgR_2348.
  Succinate <=> Succinyl-CoA. ATP + Succinate + CoA <=> ADP + Orthophosphate + Succinyl-CoA (R00405, EC 6.2.1.5). Catalysed by succinyl-CoA synthetase alpha subunit: cgR_2468; succinyl-CoA synthetase beta subunit: cgR_2469.
  Succinate <=> Fumarate. Quinone + Succinate <=> Hydroquinone + Fumarate (R02164, EC 1.3.5.1). Catalysed by succinate dehydrogenase flavoprotein subunit: cgR_0444; succinate dehydrogenase iron-sulfur subunit: cgR_0445; succinate dehydrogenase cytochrome b subunit: cgR_0443.
  Succinate <=> Succinyl-CoA. Succinyl-CoA + Acetate <=> Acetyl-CoA + Succinate (R10343, EC 2.8.3.18). Catalysed by succinyl-CoA:acetate CoA-transferase: cgR_0604, cgR_2472.
  L-Threonine <=> 2-Oxobutanoate. L-Threonine <=> 2-Oxobutanoate + Ammonia (R00996, EC 4.3.1.19). Catalysed by threonine dehydratase: cgR_2010.
  Fe-coproporphyrin III <=> Coproporphyrin III. Fe-coproporphyrin III + 2 H+ <=> Coproporphyrin III + Fe2+ (R11329, EC 4.99.1.9). Catalysed by protoporphyrin/coproporphyrin ferrochelatase: cgR_1595.
  Aminofructose 6-phosphate <=> Iminoerythrose 4-phosphate. Aminofructose 6-phosphate + D-Ribose 5-phosphate <=> Iminoerythrose 4-phosphate + Sedoheptulose 7-phosphate (R06590, EC 2.2.1.1). Catalysed by transketolase: cgR_1624.
  AMP <=> ADP. ATP + AMP <=> 2 ADP (R00127, EC 2.7.4.3). Catalysed by adenylate kinase: cgR_0670.
  IMP <=> 1-(5'-Phosphoribosyl)-5-formamido-4-imidazolecarboxamide. IMP + H2O <=> 1-(5'-Phosphoribosyl)-5-formamido-4-imidazolecarboxamide (R01127, EC 3.5.4.10). Catalysed by phosphoribosylaminoimidazolecarboxamide formyltransferase / IMP cyclohydrolase: cgR_0976.
  IMP <=> Xanthosine 5'-phosphate. IMP + NAD+ + H2O <=> Xanthosine 5'-phosphate + NADH + H+ (R01130, EC 1.1.1.205). Catalysed by IMP dehydrogenase: cgR_0722, cgR_0723.
  Xanthosine 5'-phosphate <=> Xanthine. Xanthosine 5'-phosphate + Diphosphate <=> Xanthine + 5-Phospho-alpha-D-ribose 1-diphosphate (R02142, EC 2.4.2.8). Catalysed by hypoxanthine phosphoribosyltransferase: cgR_2598.
  Xanthosine 5'-phosphate <=> Xanthosine. Xanthosine 5'-phosphate + H2O <=> Xanthosine + Orthophosphate (R02719, EC 3.1.3.5). Catalysed by 5'-nucleotidase: cgR_0026, cgR_0412; 5'-nucleotidase: cgR_2128.
  Xanthosine <=> Xanthine. Xanthosine + H2O <=> Xanthine + D-Ribose (R02143, EC 3.2.2.1). Catalysed by purine nucleosidase: cgR_2720.
  L-Asparagine <=> L-Aspartate. L-Asparagine + H2O <=> L-Aspartate + Ammonia (R00485, EC 3.5.1.1). Catalysed by L-asparaginase: cgR_2025.
  Sulfate <=> Adenylyl sulfate. ATP + Sulfate <=> Diphosphate + Adenylyl sulfate (R00529, EC 2.7.7.4). Catalysed by sulfate adenylyltransferase subunit 1: cgR_2700; sulfate adenylyltransferase subunit 2: cgR_2701.
  L-Asparagine <=> L-Aspartate. ATP + L-Aspartate + L-Glutamine + H2O <=> AMP + Diphosphate + L-Asparagine + L-Glutamate (R00578, EC 6.3.5.4). Catalysed by asparagine synthase (glutamine-hydrolysing): cgR_2077.
  (S)-Lactate <=> Pyruvate. (S)-Lactate + NAD+ <=> Pyruvate + NADH + H+ (R00703, EC 1.1.1.27). Catalysed by L-lactate dehydrogenase: cgR_2812.
  Ethanol <=> Acetaldehyde. Ethanol + NADP+ <=> Acetaldehyde + NADPH + H+ (R00746, EC 1.1.1.2). Catalysed by alcohol dehydrogenase (NADP+): cgR_0413.
  Ethanol <=> Acetaldehyde. Ethanol + NAD+ <=> Acetaldehyde + NADH + H+ (R00754, EC 1.1.1.1). Catalysed by alcohol dehydrogenase, propanol-preferring: cgR_2695.
  5-Phosphoribosylamine <=> 5-Phospho-alpha-D-ribose 1-diphosphate. 5-Phosphoribosylamine + Diphosphate + L-Glutamate <=> L-Glutamine + 5-Phospho-alpha-D-ribose 1-diphosphate + H2O (R01072, EC 2.4.2.14). Catalysed by amidophosphoribosyltransferase: cgR_2487.
  L-Leucine <=> 4-Methyl-2-oxopentanoate. L-Leucine + 2-Oxoglutarate <=> 4-Methyl-2-oxopentanoate + L-Glutamate (R01090, EC 2.6.1.42). Catalysed by branched-chain amino acid aminotransferase: cgR_2084.
  beta-D-Glucose <=> beta-D-Glucose 6-phosphate. ATP + beta-D-Glucose <=> ADP + beta-D-Glucose 6-phosphate (R01600, EC 2.7.1.2). Catalysed by glucokinase: cgR_2067, cgR_2552.
  beta-D-Glucose <=> beta-D-Glucose 6-phosphate. Polyphosphate + beta-D-Glucose <=> Polyphosphate + beta-D-Glucose 6-phosphate (R02187, EC 2.7.1.63). Catalysed by polyphosphate glucokinase: cgR_1739.
  Apo-[acyl-carrier protein] <=> Acyl-carrier protein. CoA + Apo-[acyl-carrier protein] <=> Adenosine 3',5'-bisphosphate + Acyl-carrier protein (R01625, EC 2.7.8.7). Catalysed by holo-[acyl-carrier protein] synthase: cgR_2404; enterobactin synthetase component D / holo-[acyl-carrier protein] synthase: cgR_1809.
  alpha-D-Glucose <=> alpha-D-Glucose 6-phosphate. ATP + alpha-D-Glucose <=> ADP + alpha-D-Glucose 6-phosphate (R01786, EC 2.7.1.2). Catalysed by glucokinase: cgR_2067, cgR_2552.
  alpha-D-Glucose <=> alpha-D-Glucose 6-phosphate. Polyphosphate + alpha-D-Glucose <=> Polyphosphate + alpha-D-Glucose 6-phosphate (R02189, EC 2.7.1.63). Catalysed by polyphosphate glucokinase: cgR_1739.
  N-Acetylornithine <=> N-Acetyl-L-glutamate 5-semialdehyde. N-Acetylornithine + 2-Oxoglutarate <=> N-Acetyl-L-glutamate 5-semialdehyde + L-Glutamate (R02283, EC 2.6.1.11). Catalysed by acetylornithine/N-succinyldiaminopimelate aminotransferase: cgR_1460.
  Prunasin <=> Mandelonitrile. Prunasin + H2O <=> Mandelonitrile + D-Glucose (R02558, EC 3.2.1.21). Catalysed by beta-glucosidase: cgR_0402.
  (R,R)-Butane-2,3-diol <=> (R)-Acetoin. (R,R)-Butane-2,3-diol + NAD+ <=> (R)-Acetoin + NADH + H+ (R02946, EC 1.1.1.4). Catalysed by meso-butanediol dehydrogenase / (S,S)-butanediol dehydrogenase / diacetyl reductase: cgR_2577.
  Prunasin <=> Amygdalin. Prunasin + D-Glucose <=> Amygdalin + H2O (R02985, EC 3.2.1.21). Catalysed by beta-glucosidase: cgR_0402.
  (S,S)-Butane-2,3-diol <=> (S)-Acetoin. (S,S)-Butane-2,3-diol + NAD+ <=> (S)-Acetoin + NADH + H+ (R03707, EC 1.1.1.76). Catalysed by meso-butanediol dehydrogenase / (S,S)-butanediol dehydrogenase / diacetyl reductase: cgR_2577.
  5-Phosphoribosylamine <=> 5'-Phosphoribosylglycinamide. ATP + 5-Phosphoribosylamine + Glycine <=> ADP + Orthophosphate + 5'-Phosphoribosylglycinamide (R04144, EC 6.3.4.13). Catalysed by phosphoribosylamine---glycine ligase: cgR_2504.
  5'-Phosphoribosylglycinamide <=> 5'-Phosphoribosyl-N-formylglycinamide. 10-Formyltetrahydrofolate + 5'-Phosphoribosylglycinamide <=> Tetrahydrofolate + 5'-Phosphoribosyl-N-formylglycinamide (R04325, EC 2.1.2.2). Catalysed by phosphoribosylglycinamide formyltransferase 1: cgR_0975.
  5'-Phosphoribosyl-N-formylglycinamide <=> 2-(Formamido)-N1-(5'-phosphoribosyl)acetamidine. ATP + 5'-Phosphoribosyl-N-formylglycinamide + L-Glutamine + H2O <=> ADP + Orthophosphate + 2-(Formamido)-N1-(5'-phosphoribosyl)acetamidine + L-Glutamate (R04463, EC 6.3.5.3). Catalysed by phosphoribosylformylglycinamidine synthase subunit PurS: cgR_2493; phosphoribosylformylglycinamidine synthase subunit PurQ / glutaminase: cgR_2492; phosphoribosylformylglycinamidine synthase subunit PurL: cgR_2491.
  2-(Formamido)-N1-(5'-phosphoribosyl)acetamidine <=> Aminoimidazole ribotide. ATP + 2-(Formamido)-N1-(5'-phosphoribosyl)acetamidine <=> ADP + Orthophosphate + Aminoimidazole ribotide (R04208, EC 6.3.3.1). Catalysed by phosphoribosylformylglycinamidine cyclo-ligase: cgR_2486.
  Aminoimidazole ribotide <=> 5-Carboxyamino-1-(5-phospho-D-ribosyl)imidazole. ATP + Aminoimidazole ribotide + HCO3- <=> ADP + Orthophosphate + 5-Carboxyamino-1-(5-phospho-D-ribosyl)imidazole (R07404, EC 6.3.4.18). Catalysed by 5-(carboxyamino)imidazole ribonucleotide synthase: cgR_0831.
  5-Carboxyamino-1-(5-phospho-D-ribosyl)imidazole <=> 1-(5-Phospho-D-ribosyl)-5-amino-4-imidazolecarboxylate (R07405, EC 5.4.99.18). Catalysed by 5-(carboxyamino)imidazole ribonucleotide mutase: cgR_0834.
  1-(5-Phospho-D-ribosyl)-5-amino-4-imidazolecarboxylate <=> 1-(5'-Phosphoribosyl)-5-amino-4-(N-succinocarboxamide)-imidazole. ATP + 1-(5-Phospho-D-ribosyl)-5-amino-4-imidazolecarboxylate + L-Aspartate <=> ADP + Orthophosphate + 1-(5'-Phosphoribosyl)-5-amino-4-(N-succinocarboxamide)-imidazole (R04591, EC 6.3.2.6). Catalysed by phosphoribosylaminoimidazole-succinocarboxamide synthase: cgR_2499.
  1-(5'-Phosphoribosyl)-5-amino-4-(N-succinocarboxamide)-imidazole <=> 1-(5'-Phosphoribosyl)-5-amino-4-imidazolecarboxamide. 1-(5'-Phosphoribosyl)-5-amino-4-(N-succinocarboxamide)-imidazole <=> Fumarate + 1-(5'-Phosphoribosyl)-5-amino-4-imidazolecarboxamide (R04559, EC 4.3.2.2). Catalysed by adenylosuccinate lyase: cgR_2502.
  1-(5'-Phosphoribosyl)-5-amino-4-imidazolecarboxamide <=> 1-(5'-Phosphoribosyl)-5-formamido-4-imidazolecarboxamide. 10-Formyltetrahydrofolate + 1-(5'-Phosphoribosyl)-5-amino-4-imidazolecarboxamide <=> Tetrahydrofolate + 1-(5'-Phosphoribosyl)-5-formamido-4-imidazolecarboxamide (R04560, EC 2.1.2.3). Catalysed by phosphoribosylaminoimidazolecarboxamide formyltransferase / IMP cyclohydrolase: cgR_0976.
  5'-Phosphoribosylglycinamide <=> 5'-Phosphoribosyl-N-formylglycinamide. Formate + ATP + 5'-Phosphoribosylglycinamide <=> ADP + Orthophosphate + 5'-Phosphoribosyl-N-formylglycinamide (R06974, EC 6.3.1.21). Catalysed by phosphoribosylglycinamide formyltransferase 2: cgR_2662.
  2-Octaprenyl-6-methoxy-1,4-benzoquinone <=> 2-Octaprenyl-3-methyl-6-methoxy-1,4-benzoquinone. 2-Octaprenyl-6-methoxy-1,4-benzoquinone + S-Adenosyl-L-methionine <=> 2-Octaprenyl-3-methyl-6-methoxy-1,4-benzoquinone + S-Adenosyl-L-homocysteine (R04990). Catalysed by demethylmenaquinone methyltransferase / 2-methoxy-6-polyprenyl-1,4-benzoquinol methylase: cgR_0574.
  meso-2,3-Butanediol <=> (R)-Acetoin. meso-2,3-Butanediol + NAD+ <=> (R)-Acetoin + NADH + H+ (R10505, EC 1.1.1.-). Catalysed by meso-butanediol dehydrogenase / (S,S)-butanediol dehydrogenase / diacetyl reductase: cgR_2577.
  Very-long-chain acyl-CoA <=> Very-long-chain alpha-carboxyacyl-CoA. ATP + Very-long-chain acyl-CoA + HCO3- <=> ADP + Orthophosphate + Very-long-chain alpha-carboxyacyl-CoA (R13256, EC 6.4.1.-). Catalysed by acetyl-CoA/propionyl-CoA/long-chain acyl-CoA carboxylase, biotin carboxylase, biotin carboxyl carrier protein: cgR_0820; long-chain acyl-CoA carboxylase carboxyl transferase subunit: cgR_2759; propionyl-CoA/long-chain acyl-CoA carboxylase carboxyl transferase subunit: cgR_0827, cgR_0828; acyl-CoA carboxylase epsilon subunit: cgR_0826.
  Meromycolic acid <=> Meromycoloyl-[acp Pks13]. ATP + Meromycolic acid + Acyl-carrier protein <=> AMP + Diphosphate + Meromycoloyl-[acp Pks13] (R13274, EC 6.2.1.-). Catalysed by fatty acyl-AMP ligase FadD32: cgR_2761.
  Trehalose mycolic-beta-ketoester <=> Trehalose monomycolate. Trehalose monomycolate + NADP+ <=> Trehalose mycolic-beta-ketoester + NADPH + H+ (R13276). Catalysed by mycolic acid reductase: cgR_2383.
  Trehalose monomycolate <=> Trehalose dimycolate + alpha,alpha-Trehalose. 2 Trehalose monomycolate <=> alpha,alpha-Trehalose + Trehalose dimycolate (R13277, EC 2.3.1.122). Catalysed by diacylglycerol O-acyltransferase / trehalose O-mycolyltransferase / mycolyltransferase Ag85: cgR_2766.
  Links Sinigrin and Sinigrin-6-phosphate. Sinigrin + Protein N(pi)-phospho-L-histidine <=> Sinigrin-6-phosphate + Protein histidine (R13791, EC 2.7.1.-). Catalysed by beta-glucoside PTS system EIICBA component: cgR_1425, cgR_2610, cgR_2729.
  UDP-glucose <=> D-Glucose 1-phosphate. UTP + D-Glucose 1-phosphate <=> Diphosphate + UDP-glucose (R00289, EC 2.7.7.9). Catalysed by UTP--glucose-1-phosphate uridylyltransferase: cgR_0440, cgR_0995.
  Sucrose <=> D-Fructose. Sucrose + H2O <=> D-Fructose + D-Glucose (R00801, EC 3.2.1.26). Catalysed by beta-fructofuranosidase: cgR_1200, cgR_2548.
  UDP-glucose <=> alpha,alpha'-Trehalose 6-phosphate. UDP-glucose + alpha-D-Glucose 6-phosphate <=> UDP + alpha,alpha'-Trehalose 6-phosphate (R02737, EC 2.4.1.15). Catalysed by trehalose 6-phosphate synthase: cgR_2531.
  alpha,alpha'-Trehalose 6-phosphate <=> alpha,alpha-Trehalose. alpha,alpha'-Trehalose 6-phosphate + H2O <=> alpha,alpha-Trehalose + Orthophosphate (R02778, EC 3.1.3.12). Catalysed by trehalose 6-phosphate phosphatase: cgR_2533.
  Enzyme N6-(dihydrolipoyl)lysine + NAD+ <=> Enzyme N6-(lipoyl)lysine + NADH + H+ (R07618, EC 1.8.1.4). Catalysed by dihydrolipoyl dehydrogenase: cgR_0439.
  Sinigrin-6-phosphate + H2O <=> Allyl isothiocyanate + Sulfate + D-Glucose 6-phosphate (R13792, EC 3.2.1.86). Catalysed by 6-phospho-beta-glucosidase: cgR_2609, cgR_2728.

## Other genes on the map
  cgR_2760: hypothetical protein [K12437]

The pathway described above: Biosynthesis of secondary metabolites - Corynebacterium glutamicum R
KEGG pathway cgt01110

## Modules complete in this genome
  Valine/isoleucine biosynthesis, pyruvate => valine / 2-oxobutanoate => isoleucine (M00019)
  Cysteine biosynthesis, serine => cysteine (M00021)
  Shikimate pathway, phosphoenolpyruvate + erythrose-4P => chorismate (M00022)
  Tryptophan biosynthesis, chorismate => tryptophan (M00023)
  C10-C20 isoprenoid biosynthesis, bacteria (M00364)
  C10-C20 isoprenoid biosynthesis, archaea (M00365)
  Histidine biosynthesis, PRPP => histidine (M00026)
  Glyoxylate cycle (M00012)
  Pantothenate biosynthesis, valine/L-aspartate => pantothenate (M00119)
  Threonine biosynthesis, aspartate => homoserine => threonine (M00018)
  C5 isoprenoid biosynthesis, non-mevalonate pathway (M00096)
  Leucine biosynthesis, 2-oxoisovalerate => 2-oxoisocaproate (M00432)
  dTDP-L-Rha biosynthesis, Glc-1P => dTDP-L-Rha (M00793)
